Cardiolipin Biosynthesis CL(22:6(4Z,7Z,10Z,13Z,16Z,19Z)/20:4(5Z,8Z,11Z,14Z)/18:4(6Z,9Z,12Z,15Z)/20:3(11Z,14Z,17Z)) (SMP0251289)

Organism: Homo sapiens
Category: Metabolite Pathway / Metabolic

Description
Cardiolipin (CL) is an important component of the inner mitochondrial membrane where it constitutes about 20% of the total lipid composition. It is essential for the optimal function of numerous enzymes that are involved in mitochondrial energy metabolism (Wikipedia). Cardiolipin biosynthesis occurs mainly in the mitochondria, but there also exists an alternative synthesis route for CDP-diacylglycerol that takes place in the endoplasmic reticulum. This second route may supplement this pathway. All membrane-localized enzymes are coloured dark green in the image. First, dihydroxyacetone phosphate (or glycerone phosphate) from glycolysis is used by the cytosolic enzyme glycerol-3-phosphate dehydrogenase [NAD(+)] to synthesize sn-glycerol 3-phosphate. Second, the mitochondrial outer membrane enzyme glycerol-3-phosphate acyltransferase esterifies an acyl-group to the sn-1 position of sn-glycerol 3-phosphate to form 1-acyl-sn-glycerol 3-phosphate (lysophosphatidic acid or LPA). Third, the enzyme 1-acyl-sn-glycerol-3-phosphate acyltransferase converts LPA into phosphatidic acid (PA or 1,2-diacyl-sn-glycerol 3-phosphate) by esterifying an acyl-group to the sn-2 position of the glycerol backbone. PA is then transferred to the inner mitochondrial membrane to continue cardiolipin synthesis. Fourth, magnesium-dependent phosphatidate cytidylyltransferase catalyzes the conversion of PA into CDP-diacylglycerol. Fifth, CDP-diacylglycerol--glycerol-3-phosphate 3-phosphatidyltransferase synthesizes phosphatidylglycerophosphate (PGP). Sixth, phosphatidylglycerophosphatase and protein-tyrosine phosphatase dephosphorylates PGP to form phosphatidylglycerol (PG). Last, cardiolipin synthase catalyzes the synthesis of cardiolipin by transferring a phosphatidyl group from a second CDP-diacylglycerol to PG. It requires a divalent metal cation cofactor.

Reactions among these elements
1. Dihydroxyacetone phosphate + NADH => Glycerol 3-phosphate + NAD; catalysed by Glycerol-3-phosphate dehydrogenase [NAD(+)], cytoplasmic (GPD1)
2. Docosahexaenoyl-CoA + Glycerol 3-phosphate => Coenzyme A + LysoPA(22:6(4Z,7Z,10Z,13Z,16Z,19Z)/0:0); catalysed by Glycerol-3-phosphate acyltransferase (GPAM)
3. LysoPA(22:6(4Z,7Z,10Z,13Z,16Z,19Z)/0:0) + Arachidonyl-CoA => PA(22:6(4Z,7Z,10Z,13Z,16Z,19Z)/20:4(5Z,8Z,11Z,14Z)) + Coenzyme A; catalysed by 1-Acyl-sn-glycerol-3-phosphate acyltransferase epsilon (AGPAT5)
4. Cytidine triphosphate + PA(22:6(4Z,7Z,10Z,13Z,16Z,19Z)/20:4(5Z,8Z,11Z,14Z)) => Pyrophosphate + CDP-DG(22:6(4Z,7Z,10Z,13Z,16Z,19Z)/20:4(5Z,8Z,11Z,14Z)); catalysed by Phosphatidate cytidylyltransferase 2 (CDS2)
5. CDP-DG(22:6(4Z,7Z,10Z,13Z,16Z,19Z)/20:4(5Z,8Z,11Z,14Z)) + Glycerol 3-phosphate => PGP(22:6(4Z,7Z,10Z,13Z,16Z,19Z)/20:4(5Z,8Z,11Z,14Z)) + Cytidine monophosphate; catalysed by CDP-diacylglycerol--glycerol-3-phosphate 3-phosphatidyltransferase, mitochondrial (PGS1)

Proteins
Glycerol-3-phosphate dehydrogenase [NAD(+)], cytoplasmic (GPD1, P21695); 1-Acyl-sn-glycerol-3-phosphate acyltransferase epsilon (AGPAT5, Q9NUQ2); Phosphatidate cytidylyltransferase 2 (CDS2, O95674); CDP-diacylglycerol--glycerol-3-phosphate 3-phosphatidyltransferase, mitochondrial (PGS1, Q32NB8); Phosphatidylglycerophosphatase and protein-tyrosine phosphatase 1 (PTPMT1, Q8WUK0); Cardiolipin synthase (CRLS1, Q9UJA2); Glycerol-3-phosphate acyltransferase

Genes in the diagram
GPAM

Metabolites
Arachidonyl-CoA; CDP-DG(22:6(4Z,7Z,10Z,13Z,16Z,19Z)/20:4(5Z,8Z,11Z,14Z)); Coenzyme A; Cytidine monophosphate; Cytidine triphosphate; Dihydroxyacetone phosphate; Docosahexaenoyl-CoA; Glycerol 3-phosphate; Hydrogen Ion; LysoPA(22:6(4Z,7Z,10Z,13Z,16Z,19Z)/0:0); NAD; NADH; PA(22:6(4Z,7Z,10Z,13Z,16Z,19Z)/20:4(5Z,8Z,11Z,14Z)); PG(16:0/16:0); PGP(22:6(4Z,7Z,10Z,13Z,16Z,19Z)/20:4(5Z,8Z,11Z,14Z)); Phosphate; Pyrophosphate; Water

References
PMID 16678169, PMID 21173190, PMID 22409430, PMID 18238778, PMID 16460752, PMID 24549054, PMID 7772607, PMID 14702039, PMID 17974005